Reactions with no subsystem in Endomicrobium proavitum (part 2 of 2)
Subsystem of KBase model GCF_001027545.1, a genome-scale metabolic model of Endomicrobium proavitum. It holds 198 reactions and 144 genes.

- 15-methyl-3-hydroxy-hexa-decanoyl-ACP -> H2O + 15-methyl-trans-hexa-dec-2-enoyl-ACP in the cytosol. 15-methyl-3-hydroxy-hexa-decanoyl-ACP hydro-lyase (EC 4.2.1.0), no gene assigned.
- NADH + H+ + 15-methyl-trans-hexa-dec-2-enoyl-ACP -> NAD + 15-methyl-hexa-decanoyl-ACP in the cytosol. 15-methyl-trans-hexa-dec-2-enoyl-ACP:NAD+ oxidoreductase (A-specific) (EC 1.3.1.0), no gene assigned.
- NADPH + H+ + 4-methyl-3-oxo-pentanoyl-ACP <-> NADP + 4-methyl-3-hydroxy-pentanoyl-ACP in the cytosol. 4-methyl-3-oxo-pentanoyl-ACP:NADP+ oxidoreductase (EC 1.1.1.0), encoded by Epro_RS04895 and Epro_RS01835.
- NADPH + H+ + 4-methyl-3-oxo-hexanoyl-ACP <-> NADP + 4-methyl-3-hydroxy-hexanoyl-ACP in the cytosol. 4-methyl-3-oxo-hexanoyl-ACP:NADP+ oxidoreductase (EC 1.1.1.0), encoded by Epro_RS04895 and Epro_RS01835.
- 4-methyl-3-hydroxy-hexanoyl-ACP -> H2O + 4-methyl-trans-hex-2-enoyl-ACP in the cytosol. 4-methyl-3-hydroxy-hexanoyl-ACP hydro-lyase (EC 4.2.1.0), no gene assigned.
- NADH + H+ + 4-methyl-trans-hex-2-enoyl-ACP -> NAD + 4-methyl-hexanoyl-ACP in the cytosol. 4-methyl-trans-hex-2-enoyl-ACP:NAD+ oxidoreductase (A-specific) (EC 1.3.1.0), no gene assigned.
- Malonyl-acyl-carrierprotein- + 4-methyl-hexanoyl-ACP -> CO2 + ACP + 6-methyl-3-oxo-octanoyl-ACP in the cytosol. 4-methyl-hexanoyl-ACP:malonyl-[acyl-carrier-protein] C-acyltransferase (decarboxylating) (EC 2.3.1.0), encoded by Epro_RS04885 and Epro_RS01825 and Epro_RS04815 and Epro_RS01845.
- NADPH + H+ + 6-methyl-3-oxo-octanoyl-ACP <-> NADP + 6-methyl-3-hydroxy-octanoyl-ACP in the cytosol. 6-methyl-3-oxo-octanoyl-ACP:NADP+ oxidoreductase (EC 1.1.1.0), encoded by Epro_RS04895 and Epro_RS01835.
- 6-methyl-3-hydroxy-octanoyl-ACP -> H2O + 6-methyl-trans-oct-2-enoyl-ACP in the cytosol. 6-methyl-3-hydroxy-octanoyl-ACP hydro-lyase (EC 4.2.1.0), no gene assigned.
- NADH + H+ + 6-methyl-trans-oct-2-enoyl-ACP -> NAD + 6-methyl-octanoyl-ACP in the cytosol. 6-methyl-trans-oct-2-enoyl-ACP:NAD+ oxidoreductase (A-specific) (EC 1.3.1.0), no gene assigned.
- Malonyl-acyl-carrierprotein- + 6-methyl-octanoyl-ACP -> CO2 + ACP + 8-methyl-3-oxo-decanoyl-ACP in the cytosol. 6-methyl-octanoyl-ACP:malonyl-[acyl-carrier-protein] C-acyltransferase (decarboxylating) (EC 2.3.1.0), encoded by Epro_RS04885 and Epro_RS01825 and Epro_RS04815 and Epro_RS01845.
- NADPH + H+ + 8-methyl-3-oxo-decanoyl-ACP <-> NADP + 8-methyl-3-hydroxy-decanoyl-ACP in the cytosol. 8-methyl-3-oxo-decanoyl-ACP:NADP+ oxidoreductase (EC 1.1.1.0), encoded by Epro_RS04895 and Epro_RS01835.
- 8-methyl-3-hydroxy-decanoyl-ACP -> H2O + 8-methyl-trans-dec-2-enoyl-ACP in the cytosol. 8-methyl-3-hydroxy-decanoyl-ACP hydro-lyase (EC 4.2.1.0), no gene assigned.
- NADH + H+ + 8-methyl-trans-dec-2-enoyl-ACP -> NAD + 8-methyl-decanoyl-ACP in the cytosol. 8-methyl-trans-dec-2-enoyl-ACP:NAD+ oxidoreductase (A-specific) (EC 1.3.1.0), no gene assigned.
- Malonyl-acyl-carrierprotein- + 8-methyl-decanoyl-ACP -> CO2 + ACP + 10-methyl-3-oxo-dodecanoyl-ACP in the cytosol. 8-methyl-decanoyl-ACP:malonyl-[acyl-carrier-protein] C-acyltransferase (decarboxylating) (EC 2.3.1.0), encoded by Epro_RS04885 and Epro_RS01825 and Epro_RS04815 and Epro_RS01845.
- NADPH + H+ + 10-methyl-3-oxo-dodecanoyl-ACP <-> NADP + 10-methyl-3-hydroxy-dodecanoyl-ACP in the cytosol. 10-methyl-3-oxo-dodecanoyl-ACP:NADP+ oxidoreductase (EC 1.1.1.0), encoded by Epro_RS04895 and Epro_RS01835.
- 10-methyl-3-hydroxy-dodecanoyl-ACP -> H2O + 10-methyl-trans-dodec-2-enoyl-ACP in the cytosol. 10-methyl-3-hydroxy-dodecanoyl-ACP hydro-lyase (EC 4.2.1.0), no gene assigned.
- NADH + H+ + 10-methyl-trans-dodec-2-enoyl-ACP -> NAD + 10-methyl-dodecanoyl-ACP in the cytosol. 10-methyl-trans-dodec-2-enoyl-ACP:NAD+ oxidoreductase (A-specific) (EC 1.3.1.0), no gene assigned.
- Malonyl-acyl-carrierprotein- + 10-methyl-dodecanoyl-ACP -> CO2 + ACP + 12-methyl-3-oxo-tetra-decanoyl-ACP in the cytosol. 10-methyl-dodecanoyl-ACP:malonyl-[acyl-carrier-protein] C-acyltransferase (decarboxylating) (EC 2.3.1.0), encoded by Epro_RS04885 and Epro_RS01825 and Epro_RS04815 and Epro_RS01845.
- NADPH + H+ + 12-methyl-3-oxo-tetra-decanoyl-ACP <-> NADP + 12-methyl-3-hydroxy-tetra-decanoyl-ACP in the cytosol. 12-methyl-3-oxo-tetra-decanoyl-ACP:NADP+ oxidoreductase (EC 1.1.1.0), encoded by Epro_RS04895 and Epro_RS01835.
- 12-methyl-3-hydroxy-tetra-decanoyl-ACP -> H2O + 12-methyl-trans-tetra-dec-2-enoyl-ACP in the cytosol. 12-methyl-3-hydroxy-tetra-decanoyl-ACP hydro-lyase (EC 4.2.1.0), no gene assigned.
- NADH + H+ + 12-methyl-trans-tetra-dec-2-enoyl-ACP -> NAD + 12-methyl-tetra-decanoyl-ACP in the cytosol. 12-methyl-trans-tetra-dec-2-enoyl-ACP:NAD+ oxidoreductase (A-specific) (EC 1.3.1.0), no gene assigned.
- Malonyl-acyl-carrierprotein- + 12-methyl-tetra-decanoyl-ACP -> CO2 + ACP + 14-methyl-3-oxo-hexa-decanoyl-ACP in the cytosol. 12-methyl-tetra-decanoyl-ACP:malonyl-[acyl-carrier-protein] C-acyltransferase (decarboxylating) (EC 2.3.1.0), encoded by Epro_RS04885 and Epro_RS01825 and Epro_RS04815 and Epro_RS01845.
- NADPH + H+ + 14-methyl-3-oxo-hexa-decanoyl-ACP <-> NADP + 14-methyl-3-hydroxy-hexa-decanoyl-ACP in the cytosol. 14-methyl-3-oxo-hexa-decanoyl-ACP:NADP+ oxidoreductase (EC 1.1.1.0), encoded by Epro_RS04895 and Epro_RS01835.
- 14-methyl-3-hydroxy-hexa-decanoyl-ACP -> H2O + 14-methyl-trans-hexa-dec-2-enoyl-ACP in the cytosol. 14-methyl-3-hydroxy-hexa-decanoyl-ACP hydro-lyase (EC 4.2.1.0), no gene assigned.
- NADH + H+ + 14-methyl-trans-hexa-dec-2-enoyl-ACP -> NAD + 14-methyl-hexa-decanoyl-ACP in the cytosol. 14-methyl-trans-hexa-dec-2-enoyl-ACP:NAD+ oxidoreductase (A-specific) (EC 1.3.1.0), no gene assigned.
- 24 UDP-N-acetylglucosamine + Anteisoheptadecanoyllipoteichoic acid (n=24), linked, unsubstituted <-> 24 UDP + Anteisoheptadecanoyllipoteichoic acid (n=24), linked, N-acetyl-D-glucosamine in the cytosol. anteisoheptadecanoyl-lipoteichoic acid synthesis (n=24), linked, N-acetylglucosamine substituted (EC 2.7.8.-), encoded by Epro_RS02425.
- -> DNA replication in the cytosol. DNA replication, encoded by Epro_RS05630 and Epro_RS00915 and Epro_RS02515 and Epro_RS06115 and Epro_RS01130 and Epro_RS05655 and Epro_RS05670 and Epro_RS01625 and Epro_RS04025 and Epro_RS00060 and Epro_RS00665 and Epro_RS05005 and Epro_RS00660 and Epro_RS00315 and Epro_RS05850 and Epro_RS05260 and Epro_RS05675.
- H2O + gly-asp-L <-> Glycine + L-Aspartate in the cytosol. aminopeptidase (EC 3.4.13.18), encoded by Epro_RS06790 or Epro_RS05930.
- H2O + Gly-Phe <-> Glycine + L-Phenylalanine in the cytosol. Gly-Phe aminopeptidase (EC 3.4.11.2), encoded by Epro_RS06790 or Epro_RS05930.
- H2O + L-alanylglycine <-> Glycine + L-Alanine in the cytosol. aminopeptidase (EC 3.4.13.18), encoded by Epro_RS06790 or Epro_RS05930.
- H2O + Gly-Tyr <-> Glycine + L-Tyrosine in the cytosol. Gly-Try aminopeptidase (EC 3.4.11.2), encoded by Epro_RS06790 or Epro_RS05930.
- H2O + Gly-Gln <-> Glycine + L-Glutamine in the cytosol. aminopeptidase (EC 3.4.13.18), encoded by Epro_RS06790 or Epro_RS05930.
- H2O + Gly-Cys <-> Glycine + L-Cysteine in the cytosol. Gly-Cys aminopeptidase (EC 3.4.11.2), encoded by Epro_RS06790 or Epro_RS05930.
- H2O + gly-glu-L <-> L-Glutamate + Glycine in the cytosol. methionyl aminopeptidase, encoded by Epro_RS06790 or Epro_RS05930.
- ATP + L-Glutamate + 10-Formyltetrahydrofolate -> ADP + Phosphate + H+ + 10-Formyl-THF-L-glutamate in the cytosol. 10-Formyltetrahydrofolate:L-glutamate ligase (ADP-forming) (EC 6.3.2.12, 6.3.2.17), encoded by Epro_RS02225.
- H2O + ala-L-glu-L <-> L-Glutamate + L-Alanine in the cytosol. methionyl aminopeptidase, encoded by Epro_RS06790 or Epro_RS05930.
- 2-Oxoglutarate + 4-Hydroxy-L-glutamate <-> L-Glutamate + 4-Hydroxy-2-oxoglutarate in the cytosol. 4-Hydroxy-L-glutamate:2-oxoglutarate aminotransferase (EC 2.6.1.23), encoded by Epro_RS05445 and Epro_RS02355 and Epro_RS06865.
- H2O + ala-L-Thr-L <-> L-Alanine + L-Threonine in the cytosol. methionyl aminopeptidase, encoded by Epro_RS06790 or Epro_RS05930.
- H2O + Ala-Gln <-> L-Alanine + L-Glutamine in the cytosol. aminopeptidase (EC 3.4.13.18), encoded by Epro_RS06790 or Epro_RS05930.
- H2O + ala-L-asp-L <-> L-Alanine + L-Aspartate in the cytosol. aminopeptidase (EC 3.4.13.18), encoded by Epro_RS06790 or Epro_RS05930.
- H2O + Ala-His <-> L-Alanine + L-Histidine in the cytosol. aminopeptidase (EC 3.4.13.18), encoded by Epro_RS06790 or Epro_RS05930.
- H2O + H+ + met-L-ala-L <-> L-Alanine + L-Methionine in the cytosol. methionyl aminopeptidase, encoded by Epro_RS06790 or Epro_RS05930.
- H2O + Gly-Met <-> Glycine + L-Methionine in the cytosol. aminopeptidase (EC 3.4.13.18), encoded by Epro_RS06790 or Epro_RS05930.
- H2O + Gly-Leu <-> Glycine + L-Leucine in the cytosol. Gly-Leu aminopeptidase (EC 3.4.11.2), encoded by Epro_RS06790 or Epro_RS05930.
- H2O + gly-asn-L <-> Glycine + L-Asparagine in the cytosol. methionyl aminopeptidase, encoded by Epro_RS06790 or Epro_RS05930.
- Malonyl-acyl-carrierprotein- + 4-methyl-pentanoyl-ACP -> CO2 + ACP + 6-methyl-3-oxo-heptanoyl-ACP in the cytosol. 4-methyl-pentanoyl-ACP:malonyl-[acyl-carrier-protein] C-acyltransferase (decarboxylating) (EC 2.3.1.0), encoded by Epro_RS04885 and Epro_RS01825 and Epro_RS04815 and Epro_RS01845.
- NADPH + H+ + 6-methyl-3-oxo-heptanoyl-ACP <-> NADP + 6-methyl-3-hydroxy-heptanoyl-ACP in the cytosol. 6-methyl-3-oxo-heptanoyl-ACP:NADP+ oxidoreductase (EC 1.1.1.0), encoded by Epro_RS04895 and Epro_RS01835.
- NAD + TTP <-> NADP + H+ + dTDP in the cytosol. NAD kinase (dTTP) (EC 2.7.1.23), encoded by Epro_RS00245.
- 24 UDP-N-acetylglucosamine + Palmitoyllipoteichoic acid (n=24), linked, unsubstituted <-> 24 UDP + Palmitoyllipoteichoic acid (n=24), linked, N-acetyl-D-glucosamine in the cytosol. palmitoyl-lipoteichoic acid synthesis (n=24), linked, N-acetylglucosamine substituted (EC 2.7.8.-), encoded by Epro_RS02425.
- H2O + gly-pro-L -> Glycine + L-Proline in the cytosol. methionyl aminopeptidase, encoded by Epro_RS06790 or Epro_RS05930.
- O2 + 2 2-Methylbutyryl-CoA -> 2 H2O + 2 Tiglyl-CoA in the cytosol. (S)-2-methylbutanoyl-CoA:oxygen 2,3-oxidoreductase (EC 1.3.99.2), encoded by Epro_RS01855.
- ATP + CoA + fa4 -> PPi + AMP + fa4coa in the cytosol. FACOAL150(anteiso) (EC 6.2.1.3), encoded by Epro_RS06285 and Epro_RS06280.
- Malonyl-acyl-carrierprotein- + 6-methyl-heptanoyl-ACP -> CO2 + ACP + 8-methyl-3-oxo-nonanoyl-ACP in the cytosol. 6-methyl-heptanoyl-ACP:malonyl-[acyl-carrier-protein] C-acyltransferase (decarboxylating) (EC 2.3.1.0), encoded by Epro_RS04885 and Epro_RS01825 and Epro_RS04815 and Epro_RS01845.
- NADPH + H+ + 8-methyl-3-oxo-nonanoyl-ACP <-> NADP + 8-methyl-3-hydroxy-nonanoyl-ACP in the cytosol. 8-methyl-3-oxo-nonanoyl-ACP:NADP+ oxidoreductase (EC 1.1.1.0), encoded by Epro_RS04895 and Epro_RS01835.
- CO2 + Acetyl-CoA + H+ + Reducedferredoxin <-> CoA + Pyruvate + Oxidizedferredoxin in the cytosol. pyruvate ferredoxin oxidoreductase (EC 1.2.7.1), encoded by Epro_RS04995.
- TPP + ALCTT <-> Pyruvate + 2-Hydroxyethyl-ThPP in the cytosol. 2-Acetolactate pyruvate-lyase (carboxylating) (EC 2.2.1.6), encoded by Epro_RS05990 and Epro_RS05995.
- H2O + Cystathionine <-> NH3 + Pyruvate + Homocysteine in the cytosol. Cystathionine L-homocysteine-lyase (deaminating) (EC 4.4.1.8), encoded by Epro_RS03605.
- 2-Oxobutyrate + 2-Hydroxyethyl-ThPP <-> TPP + 2-Aceto-2-hydroxybutanoate in the cytosol. (S)-2-Aceto-2-hydroxybutanoate pyruvate-lyase (carboxylating) (EC 2.2.1.6), encoded by Epro_RS05990 and Epro_RS05995.
- 24 UDP-N-acetylglucosamine + Anteisopentadecanoyllipoteichoic acid (n=24), linked, unsubstituted <-> 24 UDP + Anteisopentadecanoyllipoteichoic acid (n=24), linked, N-acetyl-D-glucosamine in the cytosol. anteisopentadecanoyl-lipoteichoic acid synthesis (n=24), linked, N-acetylglucosamine substituted (EC 2.7.8.-), encoded by Epro_RS02425.
- ATP + H2CO3 + AIR -> ADP + Phosphate + H+ + 5'-Phosphoribosyl-4-carboxy-5-aminoimidazole in the cytosol. NCAIR synthetase and NCAIR mutase, encoded by Epro_RS03280.
- H2O + AIR <-> 0.5 O2 + Phosphate + H+ + Glycolaldehyde + Toxopyrimidine in the cytosol. 4-amino-5-hydroxymethyl-2-methylpyrimidine synthetase, encoded by Epro_RS05965.
- Acetyl-CoA + Carboxybiotin-carboxyl-carrier protein -> Malonyl-CoA + Holo-[carboxylase] in the cytosol. Acetyl-CoA:carbon-dioxide ligase (ADP-forming) (EC 6.4.1.2), encoded by Epro_RS02220.
- H+ + dATP + GMP <-> GDP + dADP in the cytosol. guanylate kinase (GMP:dATP), encoded by Epro_RS00890.
- -> RNA transcription in the cytosol. RNA transcription, encoded by Epro_RS05705 and Epro_RS06095 and Epro_RS06820 and Epro_RS00010 and Epro_RS04020 and Epro_RS02155 and Epro_RS01850 and Epro_RS06645 and Epro_RS06650.
- H2O + Ala-Leu -> L-Alanine + L-Leucine in the cytosol. aminopeptidase (EC 3.4.13.18), encoded by Epro_RS06790 or Epro_RS05930.
- ATP + CoA + fa12 -> PPi + AMP + fa12coa in the cytosol. FACOAL170(anteiso) (EC 6.2.1.3), encoded by Epro_RS06285 and Epro_RS06280.
- -> Protein biosynthesis in the cytosol. Protein biosynthesis, encoded by Epro_RS06295 and Epro_RS06715 and Epro_RS06720 and Epro_RS04235 and Epro_RS01005 and Epro_RS05710 and Epro_RS06585 and Epro_RS01050 and Epro_RS04035 and Epro_RS06690 and Epro_RS06640 and Epro_RS06660 and Epro_RS06080 and Epro_RS00065 and Epro_RS00655 and Epro_RS06730 and Epro_RS06705 and Epro_RS01135 and Epro_RS01250 and Epro_RS03435 and Epro_RS03465 and Epro_RS06765 and Epro_RS03080 and Epro_RS06815 and Epro_RS06655 and Epro_RS02290 and Epro_RS03110 and Epro_RS06370 and Epro_RS06750 and Epro_RS00845 and Epro_RS06805 and Epro_RS05250 and Epro_RS04105 and Epro_RS06870 and Epro_RS06590 and Epro_RS01030 and Epro_RS06695 and Epro_RS05855 and Epro_RS01120 and Epro_RS04230 and Epro_RS00305 and Epro_RS03075 and Epro_RS06825 and Epro_RS06800 and Epro_RS06100 and Epro_RS01815 and Epro_RS01380 and Epro_RS01025 and Epro_RS06700 and Epro_RS06760 and Epro_RS06875 and Epro_RS04470 and Epro_RS06770 and Epro_RS06635 and Epro_RS06745 and Epro_RS01055 and Epro_RS06735 and Epro_RS00745 and Epro_RS04575 and Epro_RS06740 and Epro_RS06775 and Epro_RS02390 and Epro_RS06675 and Epro_RS06725 and Epro_RS06755 and Epro_RS06810 and Epro_RS06710 and Epro_RS00555 and Epro_RS04080 and Epro_RS00055 and Epro_RS06685 and Epro_RS03000 and Epro_RS04245 and Epro_RS00070.
- Malonyl-acyl-carrierprotein- + 12-methyl-tridecanoyl-ACP -> CO2 + ACP + 14-methyl-3-oxo-pentadecanoyl-ACP in the cytosol. 12-methyl-tridecanoyl-ACP:malonyl-[acyl-carrier-protein] C-acyltransferase (decarboxylating) (EC 2.3.1.0), encoded by Epro_RS04885 and Epro_RS01825 and Epro_RS04815 and Epro_RS01845.
- NADPH + H+ + 14-methyl-3-oxo-pentadecanoyl-ACP <-> NADP + 14-methyl-3-hydroxy-pentadecanoyl-ACP in the cytosol. 14-methyl-3-oxo-pentadecanoyl-ACP:NADP+ oxidoreductase (EC 1.1.1.0), encoded by Epro_RS04895 and Epro_RS01835.
- ALCTT <-> 2-Oxo-3-hydroxyisovalerate in the cytosol. 2-Acetolactate methylmutase (EC 5.4.99.3), encoded by Epro_RS06005.
- hexadecanoyl-acp + Malonyl-acyl-carrierprotein- -> CO2 + ACP + 3-Oxooctodecanoyl-ACP in the cytosol. 3-Oxooctodecanoyl-ACP:malonyl-[acyl-carrier-protein] C-acyltransferase (decarboxylating) (EC 2.3.1.0), encoded by Epro_RS04885 and Epro_RS01825 and Epro_RS04815 and Epro_RS01845.
- NADPH + H+ + 3-Oxooctodecanoyl-ACP <-> NADP + 3-Hydroxyoctodecanoyl-ACP in the cytosol. 3-Hydroxyoctodecanoyl-ACP:NADP+ oxidoreductase (EC 1.1.1.0), encoded by Epro_RS04895 and Epro_RS01835.
- 24 UDP-N-acetylglucosamine + Isopentadecanoyllipoteichoic acid (n=24), linked, unsubstituted <-> 24 UDP + Isopentadecanoyllipoteichoic acid (n=24), linked, N-acetyl-D-glucosamine in the cytosol. isopentadecanoyl-lipoteichoic acid synthesis (n=24), linked, N-acetylglucosamine substituted (EC 2.7.8.-), encoded by Epro_RS02425.
- H2O + 5-Hydroxyisourate -> CO2 + H+ + (R)-Allantoin in the cytosol. rxn04132, no gene assigned.
- 24 UDP-N-acetylglucosamine + Isoheptadecanoyllipoteichoic acid (n=24), linked, unsubstituted <-> 24 UDP + Isoheptadecanoyllipoteichoic acid (n=24), linked, N-acetyl-D-glucosamine in the cytosol. isoheptadecanoyl-lipoteichoic acid synthesis (n=24), linked, N-acetylglucosamine substituted (EC 2.7.8.-), encoded by Epro_RS02425.
- ATP + CoA + fa1 -> PPi + AMP + fa1coa in the cytosol. FACOAL140(ISO) (EC 6.2.1.3), encoded by Epro_RS06285 and Epro_RS06280.
- H2O + Glycerone-phosphate -> Phosphate + Glycerone in the cytosol. Glycerone phosphate phosphohydrolase (alkaline optimum) (EC 3.1.3.1, 3.1.3.2), encoded by Epro_RS01370.
- H+ + Glycerol-3-phosphate + Palmitoyl-CoA -> CoA + 1-hexadecanoyl-sn-glycerol 3-phosphate in the cytosol. glycerol-3-phosphate: acyl-coa acyltransferase (16:0) (EC 2.3.1.15), encoded by Epro_RS01820 and Epro_RS02785.
- Palmitoyl-CoA + 1-hexadecanoyl-sn-glycerol 3-phosphate -> CoA + 1,2-dihexadecanoyl-sn-glycerol 3-phosphate in the cytosol. palmitoyl-1-acylglycerol-3-phosphate O-acyltransferase (EC 2.3.1.51), encoded by Epro_RS06570.
- ATP + CoA + fa11 -> PPi + AMP + fa11coa in the cytosol. FACOAL170(ISO) (EC 6.2.1.3), encoded by Epro_RS06285 and Epro_RS06280.
- D-glucose-6-phosphate <-> D-fructose-6-phosphate in the cytosol. D-glucose-6-phosphate aldose-ketose-isomerase (EC 5.3.1.9), encoded by Epro_RS06935.
- 24 UDP-N-acetylglucosamine + Stearoyllipoteichoic acid (n=24), linked, unsubstituted <-> 24 UDP + Stearoyllipoteichoic acid (n=24), linked, N-acetyl-D-glucosamine in the cytosol. stearoyl-lipoteichoic acid synthesis (n=24), linked, N-acetylglucosamine substituted (EC 2.7.8.-), encoded by Epro_RS02425.
- ATP + CoA + fa3 -> PPi + AMP + fa3coa in the cytosol. FACOAL150(ISO) (EC 6.2.1.3), encoded by Epro_RS06285 and Epro_RS06280.
- NAD + Dihydrolipoamide <-> NADH + H+ + Lipoamide in the cytosol. Dihydrolipoamide:NAD+ oxidoreductase (EC 1.8.1.4), encoded by Epro_RS01445.
- 24 UDP-N-acetylglucosamine + Isohexadecanoyllipoteichoic acid (n=24), linked, unsubstituted <-> 24 UDP + Isohexadecanoyllipoteichoic acid (n=24), linked, N-acetyl-D-glucosamine in the cytosol. isohexadecanoyl-lipoteichoic acid synthesis (n=24), linked, N-acetylglucosamine substituted (EC 2.7.8.-), encoded by Epro_RS02425.
- Phosphate + Glycogen <-> Glucose-1-phosphate + glycogen(n-1) in the cytosol. 1,4-alpha-glucan-branching enzyme, encoded by Epro_RS00705.
- H2O + 5-Hydroxyisourate -> CO2 + H+ + Allantoin in the cytosol. rxn04133, no gene assigned.
- Malonyl-acyl-carrierprotein- + 8-methyl-nonanoyl-ACP -> CO2 + ACP + 10-methyl-3-oxo-undecanoyl-ACP in the cytosol. 8-methyl-nonanoyl-ACP:malonyl-[acyl-carrier-protein] C-acyltransferase (decarboxylating) (EC 2.3.1.0), encoded by Epro_RS04885 and Epro_RS01825 and Epro_RS04815 and Epro_RS01845.
- NADPH + H+ + 10-methyl-3-oxo-undecanoyl-ACP <-> NADP + 10-methyl-3-hydroxy-undecanoyl-ACP in the cytosol. 10-methyl-3-oxo-undecanoyl-ACP:NADP+ oxidoreductase (EC 1.1.1.0), encoded by Epro_RS04895 and Epro_RS01835.
- H2O2 + trdrd -> 2 H2O + trdox in the cytosol. hydrogen peroxide reductase (thioredoxin) (EC 1.11.1.-), encoded by Epro_RS03460.
- 24 UDP-N-acetylglucosamine + Myristoyllipoteichoic acid (n=24), linked, unsubstituted <-> 24 UDP + Myristoyllipoteichoic acid (n=24), linked, N-acetyl-D-glucosamine in the cytosol. myristoyl-lipoteichoic acid synthesis (n=24), linked, N-acetylglucosamine substituted (EC 2.7.8.-), encoded by Epro_RS02425.
- O2 + 2 Isobutyryl-CoA -> 2 H2O + 2 Methacrylyl-CoA in the cytosol. 2-Methylpropanoyl-CoA:oxygen 2,3-oxidoreductase (EC 1.3.99.2), encoded by Epro_RS01855.
- 24 UDP-N-acetylglucosamine + Isotetradecanoyllipoteichoic acid (n=24), linked, unsubstituted <-> 24 UDP + Isotetradecanoyllipoteichoic acid (n=24), linked, N-acetyl-D-glucosamine in the cytosol. isotetradecanoyl-lipoteichoic acid synthesis (n=24), linked, N-acetylglucosamine substituted (EC 2.7.8.-), encoded by Epro_RS02425.
- Malonyl-acyl-carrierprotein- + 10-methyl-undecanoyl-ACP -> CO2 + ACP + 12-methyl-3-oxo-tridecanoyl-ACP in the cytosol. 10-methyl-undecanoyl-ACP:malonyl-[acyl-carrier-protein] C-acyltransferase (decarboxylating) (EC 2.3.1.0), encoded by Epro_RS04885 and Epro_RS01825 and Epro_RS04815 and Epro_RS01845.
- NADPH + H+ + 12-methyl-3-oxo-tridecanoyl-ACP <-> NADP + 12-methyl-3-hydroxy-tridecanoyl-ACP in the cytosol. 12-methyl-3-oxo-tridecanoyl-ACP:NADP+ oxidoreductase (EC 1.1.1.0), encoded by Epro_RS04895 and Epro_RS01835.
- H2O + Adenosine 3-5-bisphosphate -> Phosphate + AMP in the cytosol. Adenosine 3',5'-bisphosphate 3'-phosphohydrolase (EC 3.1.3.7), no gene assigned.
- Isopentenyldiphosphate + all-trans-Heptaprenyl diphosphate -> PPi + H+ + Farnesylfarnesylgeraniol in the cytosol. rxn12008 (EC 2.5.1.-), no gene assigned.
- O2 + 2 2-Octaprenylphenol -> 2 2-Octaprenyl-6-hydroxyphenol in the cytosol. 2-octaprenylphenol hydroxylase, no gene assigned.
- NAD + 4-Hydroxy-benzylalcohol -> NADH + H+ + p-Hydroxybenzaldehyde in the cytosol. 4-hydroxy-benzyl-alcohol dehydrogenase, no gene assigned.
- 2-Oxoglutarate + H+ + Isochorismate -> CO2 + Pyruvate + SHCHC in the cytosol. menaquinone biosynthesis protein-related (EC 2.5.1.64, 4.1.1.71, 4.1.3.-), no gene assigned.
- O2 + 2-Octaprenyl-6-methoxyphenol -> H2O + 2-Octaprenyl-6-methoxy-1,4-benzoquinone in the cytosol. 2-octaprenyl-6-methoxyphenol hydroxylase, no gene assigned.
- Acetate + Oxaloacetate -> Citrate in the cytosol. citrate oxaloacetate-lyase (forming acetate from the pro-S carboxymethyl group of citrate) (EC 4.1.3.6), no gene assigned.
- Citrate <-> Isocitrate in the cytosol. citrate hydroxymutase (EC 4.2.1.3), encoded by Epro_RS05185.
- H+ + 5-Methylthioadenosine + L-Homoserine -> H2O + S-Adenosyl-L-methionine in the cytosol. S-Adenosyl-L-methionine hydrolase (EC 3.3.1.2), no gene assigned.
- S-Adenosyl-L-methionine + Putrescine -> CO2 + 5-Methylthioadenosine + Spermidine in the cytosol. Spermidine synthase, no gene assigned.